Pathway: Peptidoglycan biosynthesis - Deinococcus sp. D7000
KEGG pathway deid00550
Organism: Deinococcus sp. D7000 (Prokaryotes > Bacteria > Deinococcota > Deinococcus)
Genes are placed on KEGG's reference pathway by orthology. The organism may not use every step.
Only part of this genome's gene assignments is listed here.
Class: Metabolism > Glycan biosynthesis and metabolism

Reactions:
* UDP-N-acetyl-alpha-D-glucosamine => UDP-N-acetyl-3-(1-carboxyvinyl)-D-glucosamine. Phosphoenolpyruvate + UDP-N-acetyl-alpha-D-glucosamine <=> UDP-N-acetyl-3-(1-carboxyvinyl)-D-glucosamine + Orthophosphate (R00660, EC 2.5.1.7). Catalysed by UDP-N-acetylglucosamine 1-carboxyvinyltransferase: murA (HLB42_09400).
* UDP-N-acetyl-3-(1-carboxyvinyl)-D-glucosamine => UDP-N-acetylmuramate. UDP-N-acetylmuramate + NAD+ <=> UDP-N-acetyl-3-(1-carboxyvinyl)-D-glucosamine + NADH + H+ (R03191, EC 1.3.1.98). Catalysed by UDP-N-acetylmuramate dehydrogenase: HLB42_04290.
* UDP-N-acetylmuramate => UDP-N-acetylmuramoyl-L-alanine. ATP + UDP-N-acetylmuramate + L-Alanine <=> ADP + Orthophosphate + UDP-N-acetylmuramoyl-L-alanine (R03193, EC 6.3.2.8). Catalysed by UDP-N-acetylmuramate--alanine ligase: murC (HLB42_04295).
* UDP-N-acetylmuramoyl-L-alanine => UDP-N-acetylmuramoyl-L-alanyl-D-glutamate. ATP + UDP-N-acetylmuramoyl-L-alanine + D-Glutamate <=> ADP + Orthophosphate + UDP-N-acetylmuramoyl-L-alanyl-D-glutamate (R02783, EC 6.3.2.9). Catalysed by UDP-N-acetylmuramoylalanine--D-glutamate ligase: murD (HLB42_13445).
* UDP-N-acetylmuramoyl-L-alanyl-gamma-D-glutamyl-L-lysine + D-Alanyl-D-alanine => UDPMurNAc(oyl-L-Ala-D-gamma-Glu-L-Lys-D-Ala-D-Ala). ATP + UDP-N-acetylmuramoyl-L-alanyl-gamma-D-glutamyl-L-lysine + D-Alanyl-D-alanine <=> ADP + Orthophosphate + UDPMurNAc(oyl-L-Ala-D-gamma-Glu-L-Lys-D-Ala-D-Ala) (R04573, EC 6.3.2.10). Catalysed by UDP-N-acetylmuramoyl-tripeptide--D-alanyl-D-alanine ligase: murF (HLB42_05365).
* UDPMurNAc(oyl-L-Ala-D-gamma-Glu-L-Lys-D-Ala-D-Ala) + di-trans,poly-cis-Undecaprenyl phosphate => MurAc(oyl-L-Ala-D-gamma-Glu-L-Lys-D-Ala-D-Ala)-diphospho-undecaprenol. UDPMurNAc(oyl-L-Ala-D-gamma-Glu-L-Lys-D-Ala-D-Ala) + di-trans,poly-cis-Undecaprenyl phosphate <=> UMP + MurAc(oyl-L-Ala-D-gamma-Glu-L-Lys-D-Ala-D-Ala)-diphospho-undecaprenol (R05629, EC 2.7.8.13). Catalysed by phospho-N-acetylmuramoyl-pentapeptide-transferase: HLB42_11245.
* MurAc(oyl-L-Ala-D-gamma-Glu-L-Lys-D-Ala-D-Ala)-diphospho-undecaprenol => Undecaprenyl-diphospho-N-acetylmuramoyl-(N-acetylglucosamine)-L-alanyl-gamma-D-glutamyl-L-lysyl-D-alanyl-D-alanine. MurAc(oyl-L-Ala-D-gamma-Glu-L-Lys-D-Ala-D-Ala)-diphospho-undecaprenol + UDP-N-acetyl-alpha-D-glucosamine <=> Undecaprenyl-diphospho-N-acetylmuramoyl-(N-acetylglucosamine)-L-alanyl-gamma-D-glutamyl-L-lysyl-D-alanyl-D-alanine + UDP (R05662, EC 2.4.1.227). Catalysed by UDP-N-acetylglucosamine--N-acetylmuramyl-(pentapeptide) pyrophosphoryl-undecaprenol N-acetylglucosamine transferase: murG (HLB42_04300).
* UDP-N-acetylmuramoyl-L-alanyl-D-glutamate => UDP-N-acetylmuramoyl-L-alanyl-gamma-D-glutamyl-meso-2,6-diaminopimelate. ATP + UDP-N-acetylmuramoyl-L-alanyl-D-glutamate + meso-2,6-Diaminoheptanedioate <=> ADP + Orthophosphate + UDP-N-acetylmuramoyl-L-alanyl-gamma-D-glutamyl-meso-2,6-diaminopimelate (R02788, EC 6.3.2.13). Catalysed by UDP-N-acetylmuramoyl-L-alanyl-D-glutamate--2,6-diaminopimelate ligase: HLB42_16740.
* UDP-N-acetylmuramoyl-L-alanyl-gamma-D-glutamyl-meso-2,6-diaminopimelate + D-Alanyl-D-alanine => UDP-N-acetylmuramoyl-L-alanyl-D-glutamyl-6-carboxy-L-lysyl-D-alanyl-D-alanine. ATP + UDP-N-acetylmuramoyl-L-alanyl-gamma-D-glutamyl-meso-2,6-diaminopimelate + D-Alanyl-D-alanine <=> ADP + Orthophosphate + UDP-N-acetylmuramoyl-L-alanyl-D-glutamyl-6-carboxy-L-lysyl-D-alanyl-D-alanine (R04617, EC 6.3.2.10). Catalysed by UDP-N-acetylmuramoyl-tripeptide--D-alanyl-D-alanine ligase: murF.
* UDP-N-acetylmuramoyl-L-alanyl-D-glutamyl-6-carboxy-L-lysyl-D-alanyl-D-alanine + di-trans,poly-cis-Undecaprenyl phosphate => Undecaprenyl-diphospho-N-acetylmuramoyl-L-alanyl-D-glutamyl-meso-2,6-diaminopimeloyl-D-alanyl-D-alanine. UDP-N-acetylmuramoyl-L-alanyl-D-glutamyl-6-carboxy-L-lysyl-D-alanyl-D-alanine + di-trans,poly-cis-Undecaprenyl phosphate <=> UMP + Undecaprenyl-diphospho-N-acetylmuramoyl-L-alanyl-D-glutamyl-meso-2,6-diaminopimeloyl-D-alanyl-D-alanine (R05630, EC 2.7.8.13). Catalysed by phospho-N-acetylmuramoyl-pentapeptide-transferase: HLB42_11245.
* Undecaprenyl-diphospho-N-acetylmuramoyl-L-alanyl-D-glutamyl-meso-2,6-diaminopimeloyl-D-alanyl-D-alanine => Undecaprenyl-diphospho-N-acetylmuramoyl-(N-acetylglucosamine)-L-alanyl-D-glutamyl-meso-2,6-diaminopimeloyl-D-alanyl-D-alanine. Undecaprenyl-diphospho-N-acetylmuramoyl-L-alanyl-D-glutamyl-meso-2,6-diaminopimeloyl-D-alanyl-D-alanine + UDP-N-acetyl-alpha-D-glucosamine <=> Undecaprenyl-diphospho-N-acetylmuramoyl-(N-acetylglucosamine)-L-alanyl-D-glutamyl-meso-2,6-diaminopimeloyl-D-alanyl-D-alanine + UDP (R05032, EC 2.4.1.227). Catalysed by UDP-N-acetylglucosamine--N-acetylmuramyl-(pentapeptide) pyrophosphoryl-undecaprenol N-acetylglucosamine transferase: murG.
* UDP-N-acetyl-3-(1-carboxyvinyl)-D-glucosamine => UDP-N-acetylmuramate. UDP-N-acetylmuramate + NADP+ <=> UDP-N-acetyl-3-(1-carboxyvinyl)-D-glucosamine + NADPH + H+ (R03192, EC 1.3.1.98). Catalysed by UDP-N-acetylmuramate dehydrogenase: HLB42_04290.
* D-Alanine <=> D-Alanyl-D-alanine. ATP + 2 D-Alanine <=> ADP + Orthophosphate + D-Alanyl-D-alanine (R01150, EC 6.3.2.4). Catalysed by D-alanine-D-alanine ligase: HLB42_04145.
* di-trans,poly-cis-Undecaprenyl diphosphate => di-trans,poly-cis-Undecaprenyl phosphate. di-trans,poly-cis-Undecaprenyl diphosphate + H2O <=> di-trans,poly-cis-Undecaprenyl phosphate + Orthophosphate (R05627, EC 3.6.1.27). Catalysed by undecaprenyl-diphosphatase: HLB42_04925.

Other genes on the map:
* HLB42_12225: penicillin-binding protein 2 [K03587; EC 3.4.16.4]
* HLB42_21105: penicillin-binding protein 2 [K03587; EC 3.4.16.4]
* HLB42_13450: FtsW\/RodA\/SpoVE family cell cycle protein [K03588; EC 2.4.99.28]
* HLB42_01575: penicillin-binding protein [K05366; EC 2.4.99.28, 3.4.16.4]
* HLB42_01755: penicillin-binding protein [K05515; EC 3.4.16.4]
* HLB42_14415: rod shape-determining protein RodA [K05837; EC 2.4.99.28]
* HLB42_00880: D-alanyl-D-alanine carboxypeptidase [K07259; EC 3.4.16.4, 3.4.21.-]
* dacB (HLB42_19365): (GenBank) D-alanyl-D-alanine carboxypeptidase\/D-alanyl-D-alanine-endopeptidase [K07259; EC 3.4.16.4, 3.4.21.-]
